SRR9274690.asm1 (Gibbons-Lab/2021_microbiome_course_data): Fatty Acid Degradation
Organism: an organism or community that the file does not name
4 reactions and 7 genes.
The model file names no subsystems; reactions are grouped by the subsystem or pathway that their identifiers have in BiGG, VMH, KEGG or MetaCyc, so a group may be only a fragment of its pathway.

reaction | equation | compartment | EC | gene rule | PMID
Acyl-CoA dehydrogenase (octanoyl-CoA) | NAD+ + Octanoyl-CoA (n-C8:0CoA) <=> H+ + NADH + Trans-Oct-2-enoyl-CoA | cytosol | 1.3.99.3 | - | -
Fatty acid  CoA ligase  tetradecanoate | ATP + CoA + Tetradecanoate (n-C14:0) => AMP + Diphosphate + Tetradecanoyl-CoA (n-C14:0CoA) | cytosol | - | k141_30_6 or k141_42_21 or k141_57_45 or k141_83_198 or k141_88_207 | -
3 hydroxyacyl CoA dehydratase  3 hydroxybutanoyl CoA | (S)-3-Hydroxybutanoyl-CoA <=> (R)-3-Hydroxybutyryl-CoA | cytosol | - | k141_83_70 | -
R hydroxy acyl CoA thioesterase  C40 | (R)-3-Hydroxybutyryl-CoA + H2O => (R)-3-Hydroxybutanoate + CoA + H+ | cytosol | - | k141_83_268 | -